One subsystem of AGORA2 Bacillus cereus BDRD ST24, a genome-scale metabolic model of Bacillus cereus BDRD ST24, version 2.01: 17 reactions and 34 genes.

1. 3-deoxy-D-arabino-heptulosonate 7-phosphate synthetase, EC 4.1.2.15
   D-Erythrose 4-phosphate + H2O + Phosphoenolpyruvate => 2-Dehydro-3-deoxy-D-arabino-heptonate 7-phosphate + phosphate  (cytosol)
   Genes: unknown gene and (BCERE0012_RS22490 or BCERE0012_RS13615) and unknown gene

2. 3-dehydroquinate synthase, EC 4.2.3.4
   2-Dehydro-3-deoxy-D-arabino-heptonate 7-phosphate => 3-Dehydroquinate + phosphate  (cytosol)
   Genes: BCERE0012_RS07295 or WP_000526819.1

3. 3-dehydroquinate dehydratase, irreversible, EC 4.2.1.10
   3-Dehydroquinate => 3-Dehydroshikimate + H2O  (cytosol)
   Genes: BCERE0012_RS20130 or WP_000735140.1

4. 3-Dehydroshikimate hydro-lyase, EC 4.2.1.118
   3-Dehydroshikimate => Protocatechuate + H2O  (cytosol)
   Genes: WP_000877687.1

5. shikimate dehydrogenase, EC 1.1.1.25
   3-Dehydroshikimate + H+ + NADPH <=> NADP+ + Shikimate  (cytosol)
   Genes: BCERE0012_RS21075 or WP_000812076.1

6. shikimate kinase, EC 2.7.1.71
   ATP + Shikimate => ADP + H+ + Shikimate 5-phosphate  (cytosol)
   Genes: 526974.3.4835_1.peg

7. 3-phosphoshikimate 1-carboxyvinyltransferase, EC 2.5.1.19
   Phosphoenolpyruvate + Shikimate 5-phosphate <=> 5-O-(1-Carboxyvinyl)-3-phosphoshikimate + phosphate  (cytosol)
   Genes: 526974.3.3460_6.peg

8. chorismate synthase, EC 4.2.3.5
   5-O-(1-Carboxyvinyl)-3-phosphoshikimate => chorismate + phosphate  (cytosol)
   Genes: 526974.3.2023_9.peg or 526974.3.3457.peg

9. chorismate mutase, EC 5.4.99.5
   chorismate => Prephenate  (cytosol)
   Genes: 526974.3.3456_10.peg or 526974.3.5256_10.peg

10. L-arogenate:2-oxoglutarate aminotransferase, EC 2.6.1.57
   L-Arogenate + Oxaloacetate <=> L-aspartate + Prephenate  (cytosol)
   Genes: 526974.3.2025_17_20.peg or 526974.3.2025_17_20.peg or 526974.3.2052_16_21.peg or 526974.3.2052_16_21.peg or 526974.3.2494_21.peg or 526974.3.3134_21.peg or 526974.3.3161_21.peg or 526974.3.3280_21.peg or 526974.3.3341_21.peg or 526974.3.3458_17_20.peg or 526974.3.3458_17_20.peg or 526974.3.3638_21.peg

11. prephenate dehydratase, EC 4.2.1.51
   H+ + Prephenate => CO2 + H2O + keto-phenylpyruvate  (cytosol)
   Genes: 526974.3.5085_13.peg

12. D-Phenylalanine:2-oxoglutarate aminotransferase
   2-Oxoglutarate + D-Phenylalanine <=> D-Glutamate + keto-phenylpyruvate  (cytosol)
   Genes: WP_000648383.1 or WP_000312918.1

13. Phenylalanine Transaminase, EC 2.6.1.1, 2.6.1.42, 2.6.1.5, 2.6.1.57, 2.6.1.58, 2.6.1.9
   2-Oxoglutarate + L-phenylalanine <=> L-glutamate + keto-phenylpyruvate  (cytosol)
   Genes: 526974.3.2025_17_20.peg or 526974.3.2025_17_20.peg or 526974.3.2052_16_21.peg or 526974.3.2052_16_21.peg or 526974.3.2494_21.peg or 526974.3.3134_21.peg or 526974.3.3161_21.peg or 526974.3.3280_21.peg or 526974.3.3341_21.peg or 526974.3.3458_17_20.peg or 526974.3.3458_17_20.peg or 526974.3.3638_21.peg

14. Phenylpyruvate:Oxygen Oxidoreductase (Hydroxylating, Decarboxylating), EC 1.13.11.27
   O2 + keto-phenylpyruvate => 2-Hydroxyphenylacetate + CO2  (cytosol)
   Genes: (BCERE0012_RS01135 or WP_000810922.1) or (WP_000810922.1 or BCERE0012_RS01135)

15. 3,4-dihydroxy-L-phenylalanine:oxygen oxidoreductase (deaminating)
   2 L-dopa <=> 2 3-(4-hydroxyphenyl)pyruvate + 2 Ammonium  (cytosol)
   Genes: WP_000495279.1

16. HMR_6802, EC 2.1.1.-
   N-methyltyraminium + S-Adenosyl-L-methionine => Hordenine + S-Adenosyl-L-homocysteine + H+  (cytosol)
   Genes: BCERE0012_RS05790 or WP_000444383.1

17. L-Phenylalanine ammonia-lyase
   L-phenylalanine <=> trans-Cinnamate + Ammonium  (cytosol)
   Genes: BCERE0012_RS17325 or WP_000631874.1

Genes: 526974.3.3456_10.peg, 526974.3.5256_10.peg, 526974.3.2023_9.peg, 526974.3.3457.peg, BCERE0012_RS22490, BCERE0012_RS13615, WP_000495279.1, BCERE0012_RS07295, WP_000526819.1, BCERE0012_RS20130, WP_000735140.1, WP_000877687.1, BCERE0012_RS05790, WP_000444383.1, 526974.3.2025_17_20.peg, 526974.3.2052_16_21.peg, 526974.3.2494_21.peg, 526974.3.3134_21.peg, 526974.3.3161_21.peg, 526974.3.3280_21.peg, 526974.3.3341_21.peg, 526974.3.3458_17_20.peg, 526974.3.3638_21.peg, WP_000648383.1, WP_000312918.1, 526974.3.5085_13.peg, BCERE0012_RS01135, WP_000810922.1, 526974.3.3460_6.peg, BCERE0012_RS17325, WP_000631874.1, BCERE0012_RS21075, WP_000812076.1, 526974.3.4835_1.peg

Subsystem: Phenylalanine metabolism